One subsystem of filtered-Reactions.tbl (DriesClose/Validation-PaRMMoSaHN), a genome-scale metabolic model of an organism or community that the file does not name: 8 reactions and 2 genes.

1. sn-Glycerol-3-phosphate:NAD+ 2-oxidoreductase, EC 1.1.1.8
   H+ + NADH + Glycerone-phosphate -> NAD + Glycerol-3-phosphate  (cytosol)
   Genes: MAHDIM_07610

2. glycerol-3-phosphate dehydrogenase (menaquinone 7), EC 1.1.5.3
   Glycerol-3-phosphate + Menaquinone 7 -> Glycerone-phosphate + mql7  (cytosol)
   Genes: MAHDIM_07115

3. sn-glycerol 3-phosphate:ubiquinone-8 oxidoreductase, EC 1.1.5.3
   Glycerol-3-phosphate + Ubiquinone-8 -> Glycerone-phosphate + Ubiquinol-8  (cytosol)
   Genes: MAHDIM_07115

4. glycerol-3-phosphate dehydrogenase (menaquinone-8), EC 1.1.5.3
   Glycerol-3-phosphate + Menaquinone 8 -> Glycerone-phosphate + Menaquinol 8  (cytosol)
   Genes: MAHDIM_07115

5. anaerobic glycerol-3-phosphate dehydrogenase, EC 1.1.5.3
   Glycerol-3-phosphate + 2-Demethylmenaquinone 8 -> Glycerone-phosphate + 2-Demethylmenaquinol 8  (cytosol)
   Genes: MAHDIM_07115

6. glycerol-3-phosphate dehydrogenase (methylmenaquinone 7), EC 1.1.5.3
   Glycerol-3-phosphate + methylmenaquinone 7 -> Glycerone-phosphate + methymenaquinol 7  (cytosol)
   Genes: MAHDIM_07115

7. sn-glycerol 3-phosphate:ubiquinone oxidoreductase, EC 1.1.5.3
   Glycerol-3-phosphate + Q -> Glycerone-phosphate + QH2  (cytosol)
   Genes: MAHDIM_07115

8. sn-glycerol 3-phosphate:quinone oxidoreductase, EC 1.1.5.3
   Glycerol-3-phosphate + Chinone -> Glycerone-phosphate + Quinol  (cytosol)
   Genes: MAHDIM_07115

Genes: MAHDIM_07610, MAHDIM_07115

Subsystem: glycerol-3-phosphate shuttle